A KEGG organism pathway
Organism: Acidithiobacillus sp. M4-SHS-6 (Prokaryotes > Bacteria > other Pseudomonadota > Acidithiobacillus)
Projected from a reference pathway through KEGG orthologs, so not all of it need apply to this organism.
Only part of this genome's gene assignments is listed here.

## Genes
ACJU26_14850: exodeoxyribonuclease III [K01142; EC 3.1.11.2]
ACJU26_05510: DNA-3-methyladenine glycosylase family protein [K01247; EC 3.2.2.21]
ligA (ACJU26_05020): DNA ligase (NAD+) [K01972; EC 6.5.1.2]
polA (ACJU26_00365): DNA polymerase I [K02335; EC 2.7.7.7]
mutY (ACJU26_15005): A/G-specific adenine glycosylase [K03575; EC 3.2.2.31]
nth (ACJU26_12965): endonuclease III [K10773; EC 3.2.2.-, 4.2.99.18]

This pathway is Base excision repair - Acidithiobacillus sp. M4-SHS-6.
KEGG pathway acms03410
Class: Genetic Information Processing > Replication and repair
